# Histidine metabolism - Listeria monocytogenes 10403S (serotype 1/2a)
KEGG pathway lmt00340
Organism: Listeria monocytogenes 10403S (serotype 1/2a) (Prokaryotes > Bacteria > Bacilli > Listeria)
Genes are placed on KEGG's reference pathway by orthology. The organism may not use every step.
Class: Metabolism > Amino acid metabolism

Histidine biosynthesis, PRPP => histidine (module M00026, complete in this genome):
1. 5-Phospho-alpha-D-ribose 1-diphosphate <=> 1-(5-Phospho-D-ribosyl)-ATP. 1-(5-Phospho-D-ribosyl)-ATP + Diphosphate <=> ATP + 5-Phospho-alpha-D-ribose 1-diphosphate (R01071, EC 2.4.2.17). Catalysed by ATP phosphoribosyltransferase: LMRG_00250; ATP phosphoribosyltransferase regulatory subunit: LMRG_00251.
2. 1-(5-Phospho-D-ribosyl)-ATP => Phosphoribosyl-AMP. 1-(5-Phospho-D-ribosyl)-ATP + H2O <=> Phosphoribosyl-AMP + Diphosphate (R04035, EC 3.6.1.31). Catalysed by phosphoribosyl-ATP pyrophosphohydrolase: LMRG_00243.
3. Phosphoribosyl-AMP => 5-(5-Phospho-D-ribosylaminoformimino)-1-(5-phosphoribosyl)-imidazole-4-carboxamide. Phosphoribosyl-AMP + H2O <=> 5-(5-Phospho-D-ribosylaminoformimino)-1-(5-phosphoribosyl)-imidazole-4-carboxamide (R04037, EC 3.5.4.19). Catalysed by phosphoribosyl-AMP cyclohydrolase: LMRG_00244.
4. 5-(5-Phospho-D-ribosylaminoformimino)-1-(5-phosphoribosyl)-imidazole-4-carboxamide <=> N-(5'-Phospho-D-1'-ribulosylformimino)-5-amino-1-(5''-phospho-D-ribosyl)-4-imidazolecarboxamide (R04640, EC 5.3.1.16). Catalysed by phosphoribosylformimino-5-aminoimidazole carboxamide ribotide isomerase: LMRG_00246.
5. N-(5'-Phospho-D-1'-ribulosylformimino)-5-amino-1-(5''-phospho-D-ribosyl)-4-imidazolecarboxamide => D-erythro-1-(Imidazol-4-yl)glycerol 3-phosphate. N-(5'-Phospho-D-1'-ribulosylformimino)-5-amino-1-(5''-phospho-D-ribosyl)-4-imidazolecarboxamide + L-Glutamine <=> D-erythro-1-(Imidazol-4-yl)glycerol 3-phosphate + 1-(5'-Phosphoribosyl)-5-amino-4-imidazolecarboxamide + L-Glutamate (R04558, EC 4.3.2.10). Catalysed by imidazole glycerol-phosphate synthase subunit HisF: LMRG_00245; imidazole glycerol-phosphate synthase subunit HisH: LMRG_00247.
6. D-erythro-1-(Imidazol-4-yl)glycerol 3-phosphate => 3-(Imidazol-4-yl)-2-oxopropyl phosphate. D-erythro-1-(Imidazol-4-yl)glycerol 3-phosphate <=> 3-(Imidazol-4-yl)-2-oxopropyl phosphate + H2O (R03457, EC 4.2.1.19). Catalysed by imidazoleglycerol-phosphate dehydratase: LMRG_00248.
7. 3-(Imidazol-4-yl)-2-oxopropyl phosphate <=> L-Histidinol phosphate. L-Histidinol phosphate + 2-Oxoglutarate <=> 3-(Imidazol-4-yl)-2-oxopropyl phosphate + L-Glutamate (R03243, EC 2.6.1.9). Catalysed by histidinol-phosphate aminotransferase: LMRG_01072.
8. L-Histidinol phosphate => L-Histidinol. L-Histidinol phosphate + H2O <=> L-Histidinol + Orthophosphate (R03013, EC 3.1.3.15). Catalysed by histidinol-phosphatase (PHP family): LMRG_00252.
9. L-Histidinol => L-Histidinal. L-Histidinol + NAD+ <=> L-Histidinal + NADH + H+ (R03012, EC 1.1.1.23). Catalysed by histidinol dehydrogenase: LMRG_00249.
10. L-Histidinal => L-Histidine. L-Histidinal + H2O + NAD+ <=> L-Histidine + NADH + H+ (R01163, EC 1.1.1.23). Catalysed by histidinol dehydrogenase: LMRG_00249.

Modules complete in this genome:
- Histidine biosynthesis, PRPP => histidine (M00026)
